Path2Models BMID000000142158: Riboflavin metabolism
Organism: Meiothermus ruber (strain ATCC 35948 / DSM 1279 / VKM B-1258 / 21)
10 reactions and 7 genes.
The model assigns no subsystems; reactions are grouped by the KEGG pathway of their KEGG reaction, so a group may be only a fragment of its pathway. Arrows are two-way because the pipeline did not curate directions.

1. GTP 7,8-8,9-dihydrolase (diphosphate-forming), EC 3.5.4.25
   3 H2O + GTP <-> 2 H(+) + diphosphate(3-) + formate + 2,5-diamino-4-hydroxy-6-(5-phosphonatoribosylamino)pyrimidine(3-)  (intracellular)
   Genes: MetaCyc_GI6U_1282_MONOMER

2. 2,5-Diamino-6-hydroxy-4-(5-phosphoribosylamino)-pyrimidine 2-aminohydrolase, EC 3.5.4.26
   H(+) + H2O + 2,5-diamino-4-hydroxy-6-(5-phosphonatoribosylamino)pyrimidine(3-) <-> NH4(+) + 5-amino-6-(5-phospho-D-ribosylamino)uracil  (intracellular)
   Genes: MetaCyc_GI6U_1284_MONOMER

3. 5-amino-6-(5-phosphoribitylamino)uracil:NADP+ 1'-oxidoreductase, EC 1.1.1.193
   H(+) + 5-amino-6-(5-phospho-D-ribosylamino)uracil + NADPH <-> 5-amino-6-(5-phospho-D-ribitylamino)uracil + NADP(+)  (intracellular)
   Genes: MetaCyc_GI6U_1284_MONOMER

4. R07280, EC 3.1.3.-
   5-amino-6-(D-ribitylamino)uracil + phosphate <-> 5-amino-6-(5-phospho-D-ribitylamino)uracil + H2O  (intracellular)

5. D-ribulose 5-phosphate formate-lyase (L-3,4-dihydroxybutan-2-one 4-phosphate-forming), EC 4.1.99.12
   H(+) + 1-deoxy-L-glycero-tetrulose 4-phosphate + formate <-> D-ribulose 5-phosphate(2-)  (intracellular)
   Genes: MetaCyc_GI6U_1282_MONOMER

6. ATP:FMN adenylyltransferase, EC 2.7.7.2
   H(+) + ATP + flavin mononucleotide <-> diphosphate(3-) + FAD  (intracellular)
   Genes: MetaCyc_GI6U_1018_MONOMER

7. FMNH2:NAD+ oxidoreductase, EC 1.5.1.-, 1.5.1.29, 1.5.1.39, 1.5.1.41, 1.5.1.42
   2 H(+) + NADH(2-) + flavin mononucleotide <-> FMNH2 + NAD(+)  (intracellular)
   Genes: MetaCyc_GI6U_777_MONOMER or MetaCyc_GI6U_2155_MONOMER

8. ATP:riboflavin 5'-phosphotransferase, EC 2.7.1.26
   H(+) + flavin mononucleotide + ADP <-> riboflavin + ATP  (intracellular)
   Genes: MetaCyc_GI6U_1018_MONOMER

9. 6,7-Dimethyl-8-(1-D-ribityl)lumazine:6,7-dimethyl-8-(1-D-ribityl)lumazine 2,3-butanediyltransferase, EC 2.5.1.9
   H(+) + riboflavin + 5-amino-6-(D-ribitylamino)uracil <-> H(+) + 2 6,7-dimethyl-8-(1-D-ribityl)lumazine  (intracellular)
   Genes: MetaCyc_GI6U_1283_MONOMER or MetaCyc_GI6U_1285_MONOMER

10. 5-amino-6-(D-ribitylamino)uracil butanedionetransferase, EC 2.5.1.78, 2.5.1.9
   H(+) + 6,7-dimethyl-8-(1-D-ribityl)lumazine + 2 H2O + phosphate <-> H(+) + 1-deoxy-L-glycero-tetrulose 4-phosphate + 5-amino-6-(D-ribitylamino)uracil  (intracellular)
   Genes: MetaCyc_GI6U_1285_MONOMER